EMBL GEMs Klebsiella pneumoniae subsp pneumoniae HS11286: Pentose phosphate pathway
Organism: Klebsiella pneumoniae subsp pneumoniae HS11286
12 reactions and 20 genes.
The model file names no subsystems; reactions are grouped by the subsystem or pathway that their identifiers have in BiGG, VMH, KEGG or MetaCyc, so a group may be only a fragment of its pathway.

reaction | equation | compartment | EC | gene rule | PMID
G6PDH2r: Glucose 6-phosphate dehydrogenase | D-Glucose 6-phosphate + NADP+ <=> 6-phospho-D-glucono-1,5-lactone + H+ + NADPH | cytosol | 1.1.1.49 | YP_005227687.1 | -
PGL: 6-phosphogluconolactonase | 6-phospho-D-glucono-1,5-lactone + H2O => 6-Phospho-D-gluconate + H+ | cytosol | 3.1.1.31 | YP_005224786.1 or YP_005225905.1 | -
EDD: 6-phosphogluconate dehydratase | 6-Phospho-D-gluconate => 2-Dehydro-3-deoxy-D-gluconate 6-phosphate + H2O | cytosol | 4.2.1.12 | YP_005227686.1 | -
EDA: 2-dehydro-3-deoxy-phosphogluconate aldolase | 2-Dehydro-3-deoxy-D-gluconate 6-phosphate => Glyceraldehyde 3-phosphate + Pyruvate | cytosol | 4.1.2.55 | YP_005227683.1 | -
TALA: Transaldolase | Glyceraldehyde 3-phosphate + Sedoheptulose 7-phosphate <=> D-Erythrose 4-phosphate + D-Fructose 6-phosphate | cytosol | 2.2.1.2 | YP_005225018.1 or YP_005228168.1 | -
FBA3: Sedoheptulose 1,7-bisphosphate D-glyceraldehyde-3-phosphate-lyase | Sedoheptulose 1,7-bisphosphate <=> Dihydroxyacetone phosphate + D-Erythrose 4-phosphate | cytosol | 4.1.2.13 | YP_005224347.1 or YP_005228720.1 | -
TKT2: Transketolase | D-Erythrose 4-phosphate + D-Xylulose 5-phosphate <=> D-Fructose 6-phosphate + Glyceraldehyde 3-phosphate | cytosol | 2.2.1.1 | YP_005228169.1 or YP_005228723.1 or (YP_005225734.1 and YP_005225735.1) or (YP_005225957.1 and YP_005225959.1) | -
TKT1: Transketolase | Alpha-D-Ribose 5-phosphate + D-Xylulose 5-phosphate <=> Glyceraldehyde 3-phosphate + Sedoheptulose 7-phosphate | cytosol | 2.2.1.1 | YP_005228169.1 or YP_005228723.1 or (YP_005225734.1 and YP_005225735.1) or (YP_005225957.1 and YP_005225959.1) | -
PFK_3: Phosphofructokinase (s7p) | ATP + Sedoheptulose 7-phosphate => ADP + H+ + Sedoheptulose 1,7-bisphosphate | cytosol | 2.7.1.11 | YP_005224344.1 or YP_005224375.1 | -
GND: Phosphogluconate dehydrogenase | 6-Phospho-D-gluconate + NADP+ => CO2 + NADPH + D-Ribulose 5-phosphate | cytosol | 1.1.1.44 | YP_005227859.1 | -
RPE: Ribulose 5-phosphate 3-epimerase | D-Ribulose 5-phosphate <=> D-Xylulose 5-phosphate | cytosol | 5.1.3.1 | YP_005229209.1 | -
RPI: Ribose-5-phosphate isomerase | Alpha-D-Ribose 5-phosphate <=> D-Ribulose 5-phosphate | cytosol | 5.3.1.6 | YP_005228714.1 | -